Purine metabolism in Kribbella flavida (strain DSM 17836 / JCM 10339 / NBRC 14399)
Subsystem of Path2Models BMID000000140666, a genome-scale metabolic model of Kribbella flavida (strain DSM 17836 / JCM 10339 / NBRC 14399). It holds 87 reactions and 134 genes.
The model assigns no subsystems; reactions are grouped by the KEGG pathway of their KEGG reaction, so a group may be only a fragment of its pathway. Arrows are two-way because the pipeline did not curate directions.

1. ATP:pyruvate 2-O-phosphotransferase, EC 2.7.1.40
   pyruvate + ATP ⇌ H(+) + ADP + phosphoenolpyruvate  (intracellular)
   Genes: Kfla_3077 or Kfla_2293 or Kfla_2944 or MetaCyc_GI0F_3105_MONOMER

2. GTP:pyruvate 2-O-phosphotransferase, EC 2.7.1.40
   H(+) + pyruvate + GTP ⇌ H(+) + GDP(2-) + phosphoenolpyruvate  (intracellular)
   Genes: Kfla_3077 or Kfla_2293

3. 2'-Deoxyguanosine 5'-diphosphate:oxidized-thioredoxin 2'-oxidoreductase, EC 1.17.4.1
   thioredoxin + GDP(2-) ⇌ thioredoxin disulfide + H2O + dGDP  (intracellular)
   Genes: Kfla_4697 or Kfla_4868 or Kfla_4869 or Kfla_5924 or MetaCyc_GI0F_5977_MONOMER

4. ATP:dGMP phosphotransferase, EC 2.7.4.12, 2.7.4.8
   dGDP + ADP ⇌ ATP + dGMP(2-)  (intracellular)
   Genes: Kfla_4334

5. 2'-Deoxyguanosine 5'-monophosphate phosphohydrolase, EC 3.1.3.2, 3.1.3.31, 3.1.3.5, 3.1.3.6, 3.6.1.11
   H2O + dGMP(2-) ⇌ 2'-deoxyguanosine + phosphate  (intracellular)
   Genes: Kfla_0971 or Kfla_1207 or Kfla_3122

6. Deoxyguanosine:orthophosphate ribosyltransferase, EC 2.4.2.1, 2.4.2.4
   guanine + 2-deoxy-alpha-D-ribose 1-phosphate(2-) ⇌ 2'-deoxyguanosine + phosphate  (intracellular)
   Genes: Kfla_5340 or MetaCyc_GI0F_5385_MONOMER

7. dGTP triphosphohydrolase, EC 3.1.5.1
   H2O + dGTP(3-) ⇌ H(+) + triphosphate(4-) + 2'-deoxyguanosine  (intracellular)
   Genes: Kfla_2505 or MetaCyc_GI0F_2529_MONOMER

8. ATP:deoxyguanosine 5'-phosphotransferase, EC 2.7.1.113, 2.7.1.74
   H(+) + dGMP(2-) + ADP ⇌ ATP + 2'-deoxyguanosine  (intracellular)
   Genes: Kfla_0971 or Kfla_1207 or Kfla_3122

9. 2'-Deoxyguanosine 5'-triphosphate diphosphohydrolase, EC 3.5.4.25, 3.6.1.-, 3.6.1.19, 3.6.1.23, 3.6.1.55, 3.6.1.56
   H2O + dGTP(3-) ⇌ H(+) + diphosphate(3-) + dGMP(2-)  (intracellular)
   Genes: Kfla_1848 or Kfla_5699

10. 5-phosphoribosylamine:diphosphate phospho-alpha-D-ribosyltransferase (glutamate-amidating), EC 2.4.2.14
   H2O + L-glutamine zwitterion + 5-phosphoribosyl diphosphate ⇌ diphosphate(3-) + 5-phosphonato-D-ribosylaminium(1-) + L-glutamate  (intracellular)
   Genes: Kfla_0624 or MetaCyc_GI0F_634_MONOMER

11. Xanthosine-5'-phosphate:L-glutamine amido-ligase (AMP-forming), EC 6.3.4.1, 6.3.5.2
   H2O + 5'-xanthylate(2-) + ATP + L-glutamine zwitterion ⇌ 2 H(+) + diphosphate(3-) + GMP(3-) + AMP + L-glutamate  (intracellular)
   Genes: Kfla_6010 or MetaCyc_GI0F_6063_MONOMER

12. 5'-Phosphoribosylformylglycinamide:L-glutamine amido-ligase (ADP-forming), EC 6.3.5.3
   H2O + ATP + L-glutamine zwitterion + N(2)-formyl-N(1)-(5-phospho-D-ribosyl)glycinamide(2-) ⇌ H(+) + 2-(Formamido)-N1-(5-prime-phosphoribosyl)acetamidine + ADP + L-glutamate + phosphate  (intracellular)
   Genes: Kfla_6670 or Kfla_6672 or Kfla_6673 or MetaCyc_GI0F_6736_MONOMER or MetaCyc_GI0F_6733_MONOMER or MetaCyc_GI0F_6735_MONOMER

13. 2-(Formamido)-N1-(5-phosphoribosyl)acetamidine cyclo-ligase (ADP-forming), EC 6.3.3.1
   H(+) + ATP + 2-(Formamido)-N1-(5-prime-phosphoribosyl)acetamidine ⇌ H(+) + 5-amino-1-(5-phosphonato-D-ribosyl)imidazol-3-ium + ADP + phosphate  (intracellular)
   Genes: Kfla_0625 or MetaCyc_GI0F_635_MONOMER

14. 5-amino-1-(5-phospho-D-ribosyl)imidazole:carbon-dioxide ligase (ADP-forming), EC 6.3.4.18
   2 H(+) + 5-carboxylatoamino-1-(5-O-phosphonato-D-ribosyl)imidazole(3-) + ADP + phosphate ⇌ ATP + 5-amino-1-(5-phosphonato-D-ribosyl)imidazol-3-ium + bicarbonate  (intracellular)
   Genes: Kfla_1448 or MetaCyc_GI0F_1463_MONOMER

15. 1-(5-phospho-D-ribosyl)-5-amino-4-imidazolecarboxylate carboxy-lyase, EC 4.1.1.21
   2 H(+) + 5-amino-1-(5-phosphonato-D-ribosyl)imidazole-4-carboxylate ⇌ CO(2) + 5-amino-1-(5-phosphonato-D-ribosyl)imidazol-3-ium  (intracellular)
   Genes: MetaCyc_GI0F_1463_MONOMER or MetaCyc_GI0F_1464_MONOMER

16. ATP:carbamate phosphotransferase, EC 2.7.2.2
   2 H(+) + carbamoyl phosphate(2-) + ADP ⇌ CO(2) + NH4(+) + ATP  (intracellular)

17. Deoxyadenosine aminohydrolase, EC 3.5.4.17, 3.5.4.4
   H(+) + H2O + 2'-deoxyadenosine ⇌ NH4(+) + 2'-deoxyinosine  (intracellular)
   Genes: Kfla_0150 or Kfla_5057 or Kfla_6174 or MetaCyc_GI0F_5100_MONOMER or MetaCyc_GI0F_153_MONOMER or MetaCyc_GI0F_6228_MONOMER

18. Deoxyinosine:orthophosphate ribosyltransferase, EC 2.4.2.1, 2.4.2.4
   hypoxanthine + 2-deoxy-alpha-D-ribose 1-phosphate(2-) ⇌ phosphate + 2'-deoxyinosine  (intracellular)
   Genes: Kfla_5340 or MetaCyc_GI0F_5385_MONOMER

19. Adenosine aminohydrolase, EC 3.5.4.4
   H(+) + H2O + adenosine ⇌ NH4(+) + inosine  (intracellular)
   Genes: Kfla_0150 or Kfla_5057 or Kfla_6174 or MetaCyc_GI0F_5100_MONOMER or MetaCyc_GI0F_153_MONOMER or MetaCyc_GI0F_6228_MONOMER

20. Inosine 5'-monophosphate phosphohydrolase, EC 3.1.3.1, 3.1.3.31, 3.1.3.5
   inosine + phosphate ⇌ IMP(2-) + H2O  (intracellular)
   Genes: Kfla_0971 or Kfla_1207 or Kfla_3122

21. IMP:L-aspartate ligase (GDP-forming), EC 6.3.4.4
   H(+) + IMP(2-) + L-aspartate(1-) + GTP ⇌ 2 H(+) + GDP(2-) + N(6)-(1,2-dicarboxylatoethyl)-AMP(4-) + phosphate  (intracellular)
   Genes: Kfla_6709 or MetaCyc_GI0F_6772_MONOMER

22. N6-(1,2-dicarboxyethyl)AMP AMP-lyase (fumarate-forming), EC 4.3.2.2
   AMP + fumarate(2-) ⇌ N(6)-(1,2-dicarboxylatoethyl)-AMP(4-)  (intracellular)
   Genes: Kfla_6688 or MetaCyc_GI0F_6751_MONOMER

23. ATP:GMP phosphotransferase, EC 2.7.4.8
   H(+) + GMP(3-) + ATP ⇌ GDP(2-) + ADP  (intracellular)
   Genes: Kfla_4334 or MetaCyc_GI0F_4372_MONOMER

24. polyribonucleotide:phosphate guanylyltransferase, EC 2.7.7.8
   A 3'-phosphopolynucleotide + phosphate ⇌ GDP(2-) + A 3'-phosphopolynucleotide  (intracellular)
   Genes: Kfla_2953

25. polyribonucleotide:phosphate adenylyltransferase, EC 2.7.7.8
   A 3'-phosphopolynucleotide + phosphate ⇌ A 3'-phosphopolynucleotide + ADP  (intracellular)
   Genes: Kfla_2953

26. ATP:polynucleotide adenylyltransferase, EC 2.7.7.19, 2.7.7.48, 2.7.7.6
   ATP + A 3'-phosphopolynucleotide ⇌ diphosphate(3-) + A 3'-phosphopolynucleotide  (intracellular)
   Genes: Kfla_4333 or Kfla_6100 or Kfla_6142 or Kfla_6143

27. GTP:RNA guanylyltransferase (DNA-directed), EC 2.7.7.48, 2.7.7.6
   A 3'-phosphopolynucleotide + GTP ⇌ diphosphate(3-) + A 3'-phosphopolynucleotide  (intracellular)
   Genes: Kfla_4333 or Kfla_6100 or Kfla_6142 or Kfla_6143

28. ATP diphosphate-lyase (cyclizing; 3',5'-cyclic-AMP-forming), EC 4.6.1.1
   ATP ⇌ diphosphate(3-) + 3',5'-cyclic AMP(1-)  (intracellular)
   Genes: Kfla_0317 or Kfla_3631 or MetaCyc_GI0F_323_MONOMER

29. Deoxyadenosine 5'-triphosphate:DNA deoxynucleotidyltransferase (DNA-directed), EC 2.7.7.7
   diphosphate(3-) + DNA ⇌ dATP + DNA  (intracellular)
   Genes: Kfla_0002 or Kfla_0407 or Kfla_0588 or Kfla_2380 or Kfla_2797 or Kfla_2902 or Kfla_3089 or Kfla_4430 or Kfla_4594

30. ATP:dADP phosphotransferase, EC 2.7.4.6
   ATP + dADP ⇌ dATP + ADP  (intracellular)
   Genes: Kfla_2293 or Kfla_3077 or MetaCyc_GI0F_2316_MONOMER

31. dATP:pyruvate 2-O-phosphotransferase, EC 2.7.1.40
   pyruvate + dATP ⇌ H(+) + dADP + phosphoenolpyruvate  (intracellular)
   Genes: Kfla_3077 or Kfla_2293

32. 2'-Deoxyadenosine 5'-diphosphate:oxidized-thioredoxin 2'-oxidoreductase, EC 1.17.4.1
   thioredoxin + ADP ⇌ thioredoxin disulfide + H2O + dADP  (intracellular)
   Genes: Kfla_4697 or Kfla_4868 or Kfla_4869 or Kfla_5924 or MetaCyc_GI0F_5977_MONOMER or MetaCyc_GI0F_4738_MONOMER or MetaCyc_GI0F_4911_MONOMER or MetaCyc_GI0F_4912_MONOMER

33. ATP:dAMP phosphotransferase, EC 2.7.4.11, 2.7.4.3
   dADP + ADP ⇌ ATP + dAMP  (intracellular)
   Genes: Kfla_6110

34. 2'-Deoxyadenosine 5'-monophosphate phosphohydrolase, EC 3.1.3.5
   H2O + dAMP ⇌ 2'-deoxyadenosine + phosphate  (intracellular)
   Genes: Kfla_0971 or Kfla_1207 or Kfla_3122

35. Deoxyadenosine:orthophosphate ribosyltransferase, EC 2.4.2.1, 2.4.2.4
   adenine + 2-deoxy-alpha-D-ribose 1-phosphate(2-) ⇌ 2'-deoxyadenosine + phosphate  (intracellular)
   Genes: Kfla_5340 or MetaCyc_GI0F_5385_MONOMER

36. ATP:deoxyadenosine 5'-phosphotransferase, EC 2.7.1.74, 2.7.1.76
   H(+) + dAMP + ADP ⇌ ATP + 2'-deoxyadenosine  (intracellular)
   Genes: Kfla_0971 or Kfla_1207 or Kfla_3122

37. dGTP:pyruvate 2-O-phosphotransferase, EC 2.7.1.40
   pyruvate + dGTP(3-) ⇌ H(+) + dGDP + phosphoenolpyruvate  (intracellular)
   Genes: Kfla_3077 or Kfla_2293

38. ATP:dGDP phosphotransferase, EC 2.7.4.6
   H(+) + ATP + dGDP ⇌ dGTP(3-) + ADP  (intracellular)
   Genes: Kfla_2293 or Kfla_3077 or MetaCyc_GI0F_2316_MONOMER

39. Deoxyguanosine 5'-triphosphate:DNA deoxynucleotidyltransferase (DNA-directed), EC 2.7.7.7
   diphosphate(3-) + DNA ⇌ dGTP(3-) + DNA  (intracellular)
   Genes: Kfla_0002 or Kfla_0407 or Kfla_0588 or Kfla_2380 or Kfla_2797 or Kfla_2902 or Kfla_3089 or Kfla_4430 or Kfla_4594

40. AMP:diphosphate phospho-D-ribosyltransferase, EC 2.4.2.7, 2.4.2.8
   adenine + 5-phosphoribosyl diphosphate ⇌ diphosphate(3-) + AMP  (intracellular)
   Genes: Kfla_4399 or MetaCyc_GI0F_4437_MONOMER

41. Xanthosine-5'-phosphate:ammonia ligase (AMP-forming), EC 6.3.4.1, 6.3.5.2
   2 H(+) + diphosphate(3-) + GMP(3-) + AMP ⇌ NH4(+) + 5'-xanthylate(2-) + ATP  (intracellular)
   Genes: Kfla_6010 or MetaCyc_GI0F_6063_MONOMER

42. Guanine aminohydrolase, EC 3.5.4.3
   H(+) + H2O + guanine ⇌ NH4(+) + 9H-xanthine  (intracellular)

43. Xanthosine:orthophosphate ribosyltransferase, EC 2.4.2.-, 2.4.2.1
   9H-xanthine + alpha-D-ribose 1-phosphate(2-) ⇌ xanthosine + phosphate  (intracellular)
   Genes: Kfla_5340 or MetaCyc_GI0F_5385_MONOMER

44. Xanthosine 5'-phosphate phosphohydrolase, EC 3.1.3.5
   H2O + 5'-xanthylate(2-) ⇌ xanthosine + phosphate  (intracellular)
   Genes: Kfla_0971 or Kfla_1207 or Kfla_3122

45. XMP:pyrophosphate phosphoribosyltransferase, EC 2.4.2.22, 2.4.2.8
   9H-xanthine + 5-phosphoribosyl diphosphate ⇌ diphosphate(3-) + 5'-xanthylate(2-)  (intracellular)
   Genes: Kfla_6469

46. IMP:diphosphate phospho-D-ribosyltransferase, EC 2.4.2.8
   hypoxanthine + 5-phosphoribosyl diphosphate ⇌ diphosphate(3-) + IMP(2-)  (intracellular)
   Genes: Kfla_6469 or MetaCyc_GI0F_6526_MONOMER

47. IMP:NAD+ oxidoreductase, EC 1.1.1.205
   H(+) + NADH(2-) + 5'-xanthylate(2-) ⇌ IMP(2-) + H2O + NAD(+)  (intracellular)
   Genes: Kfla_4451 or Kfla_6025 or Kfla_6026 or MetaCyc_GI0F_6078_MONOMER or MetaCyc_GI0F_4489_MONOMER or MetaCyc_GI0F_6079_MONOMER

48. Inosine 5'-triphosphate pyrophosphohydrolase, EC 3.6.1.-, 3.6.1.19, 3.6.1.8
   H2O + ITP(3-) ⇌ H(+) + diphosphate(3-) + IMP(2-)  (intracellular)
   Genes: Kfla_1848 or Kfla_5699 or MetaCyc_GI0F_1865_MONOMER

49. IMP 1,2-hydrolase (decyclizing), EC 2.1.2.3, 3.5.4.10
   IMP(2-) + H2O ⇌ 5-formamido-1-(5-phospho-D-ribosyl)imidazole-4-carboxamide(2-)  (intracellular)
   Genes: Kfla_1277 or Kfla_4890 or MetaCyc_GI0F_1292_MONOMER or MetaCyc_GI0F_4933_MONOMER

50. 10-Formyltetrahydrofolate:5'-phosphoribosyl-5-amino-4-imidazolecarboxamide formyltransferase, EC 2.1.2.3
   10-formyltetrahydrofolate(2-) + 5-amino-1-(5-phospho-D-ribosyl)imidazole-4-carboxamide(2-) ⇌ 5-formamido-1-(5-phospho-D-ribosyl)imidazole-4-carboxamide(2-) + (6S)-5,6,7,8-tetrahydrofolate  (intracellular)
   Genes: Kfla_1277 or Kfla_4890 or Kfla_1276 or MetaCyc_GI0F_1292_MONOMER

51. 5-formaminoimidazole-4-carboxamide-1-beta-D-ribofuranosyl 5'-monophosphate synthetase, EC 6.3.4.-
   ATP + 5-amino-1-(5-phospho-D-ribosyl)imidazole-4-carboxamide(2-) + formate ⇌ 5-formamido-1-(5-phospho-D-ribosyl)imidazole-4-carboxamide(2-) + ADP + phosphate  (intracellular)
   Genes: Kfla_1277 or Kfla_4890

52. 10-Formyltetrahydrofolate:5'-phosphoribosylglycinamide formyltransferase, EC 2.1.2.2
   H(+) + N(2)-formyl-N(1)-(5-phospho-D-ribosyl)glycinamide(2-) + (6S)-5,6,7,8-tetrahydrofolate ⇌ 10-formyltetrahydrofolate(2-) + N(1)-(5-phospho-D-ribosyl)glycinamide(1-)  (intracellular)
   Genes: Kfla_1276 or Kfla_1277 or Kfla_4890 or MetaCyc_GI0F_1291_MONOMER

53. 5-Phospho-D-ribosylamine:glycine ligase (ADP-forming), EC 6.3.4.13
   H(+) + N(1)-(5-phospho-D-ribosyl)glycinamide(1-) + ADP + phosphate ⇌ glycine + ATP + 5-phosphonato-D-ribosylaminium(1-)  (intracellular)
   Genes: Kfla_6692 or MetaCyc_GI0F_2958_MONOMER or MetaCyc_GI0F_6755_MONOMER

54. 5'-Inosinate phosphoribohydrolase, EC 3.2.2.12
   hypoxanthine + D-ribose 5-phosphate ⇌ IMP(2-) + H2O  (intracellular)
   Genes: Kfla_6469

55. GMP:diphosphate 5-phospho-alpha-D-ribosyltransferase, EC 2.4.2.22, 2.4.2.7, 2.4.2.8
   guanine + 5-phosphoribosyl diphosphate ⇌ diphosphate(3-) + GMP(3-)  (intracellular)
   Genes: Kfla_6469 or Kfla_4399 or MetaCyc_GI0F_6526_MONOMER

56. Guanosine 5'-monophosphate phosphohydrolase, EC 3.1.3.1, 3.1.3.2, 3.1.3.25, 3.1.3.31, 3.1.3.5, 3.1.3.6, 3.6.1.11
   guanosine + phosphate ⇌ GMP(3-) + H2O  (intracellular)
   Genes: Kfla_0971 or Kfla_1207 or Kfla_3122

57. GTP diphosphohydrolase (diphosphate-forming), EC 3.5.4.25, 3.6.1.19, 3.6.1.55, 3.6.1.8, 3.6.1.9
   H2O + GTP ⇌ H(+) + diphosphate(3-) + GMP(3-)  (intracellular)
   Genes: Kfla_1848 or Kfla_5699

58. ATP:sulfate adenylyltransferase, EC 2.7.7.4
   H(+) + ATP + sulfate ⇌ diphosphate(3-) + adenosine 5'-phosphosulfate  (intracellular)
   Genes: Kfla_2719 or Kfla_2720 or Kfla_2740 or Kfla_3324 or Kfla_4147 or MetaCyc_GI0F_2747_MONOMER or MetaCyc_GI0F_3354_MONOMER or MetaCyc_GI0F_4183_MONOMER or MetaCyc_GI0F_2748_MONOMER or MetaCyc_GI0F_3353_MONOMER or MetaCyc_GI0F_4184_MONOMER

59. ATP:adenylylsulfate 3'-phosphotransferase, EC 2.7.1.25
   H(+) + 3'-phosphoadenosine-5'-phosphosulfate + ADP ⇌ adenosine 5'-phosphosulfate + ATP  (intracellular)
   Genes: Kfla_2720 or Kfla_4145 or Kfla_2718 or MetaCyc_GI0F_2768_MONOMER or MetaCyc_GI0F_4182_MONOMER

60. XTP pyrophosphohydrolase, EC 3.6.1.-, 3.6.1.19
   H(+) + diphosphate(3-) + 5'-xanthylate(2-) ⇌ XTP(3-) + H2O  (intracellular)
   Genes: Kfla_1848 or Kfla_5699 or MetaCyc_GI0F_1865_MONOMER

61. 2'-Deoxyinosine-5'-triphosphate pyrophosphohydrolase, EC 3.6.1.-, 3.6.1.19
   dITP + H2O ⇌ H(+) + diphosphate(3-) + dIMP  (intracellular)
   Genes: Kfla_1848 or Kfla_5699 or MetaCyc_GI0F_1865_MONOMER

62. GTP diphosphate-lyase (cyclizing; 3',5'-cyclic-GMP-forming), EC 4.6.1.1, 4.6.1.2
   diphosphate(3-) + 3',5'-cyclic GMP(1-) ⇌ GTP  (intracellular)
   Genes: Kfla_0317 or Kfla_3631 or MetaCyc_GI0F_323_MONOMER

63. 1-(5'-Phosphoribosyl)-5-amino-4-imidazolecarboxamide:pyrophosphate phosphoribosyltransferase, EC 2.4.2.7
   5-phosphoribosyl diphosphate + 5-amino-4-imidazolecarboxyamide ⇌ diphosphate(3-) + 5-amino-1-(5-phospho-D-ribosyl)imidazole-4-carboxamide(2-)  (intracellular)
   Genes: Kfla_4399

64. 1-(5'-Phosphoribosyl)-5-amino-4-(N-succinocarboxamide)-imidazole AMP-lyase, EC 4.3.2.2
   (2S)-2-[5-amino-1-(5-O-phosphonato-beta-D-ribosyl)imidazole-4-carboxamido]succinate ⇌ 5-amino-1-(5-phospho-D-ribosyl)imidazole-4-carboxamide(2-) + fumarate(2-)  (intracellular)
   Genes: Kfla_6688 or MetaCyc_GI0F_6751_MONOMER

65. guanosine-3',5'-bis(diphosphate) 3'-diphosphohydrolase, EC 3.1.7.2
   H(+) + guanosine 3',5'-bis(diphosphate) + H2O ⇌ diphosphate(3-) + GDP(2-)  (intracellular)
   Genes: MetaCyc_GI0F_4436_MONOMER

66. ATP:GDP phosphotransferase, EC 2.7.4.6, 2.7.4.8
   H(+) + GTP + ADP ⇌ ATP + GDP(2-)  (intracellular)
   Genes: Kfla_2293 or Kfla_3077 or MetaCyc_GI0F_2316_MONOMER

67. GTP phosphohydrolase, EC 3.6.1.15, 3.6.1.3, 3.6.1.5, 3.6.5.-, 3.6.5.1, 3.6.5.2, 3.6.5.3, 3.6.5.4, 3.6.5.5, 3.6.5.6, 3.6.5.n1
   H(+) + H2O + GTP ⇌ H(+) + GDP(2-) + phosphate  (intracellular)
   Genes: MetaCyc_GI0F_3363_MONOMER or MetaCyc_GI0F_5270_MONOMER

68. inosine:phosphate alpha-D-ribosyltransferase, EC 2.4.2.1, 2.4.2.15, 2.4.2.44
   hypoxanthine + alpha-D-ribose 1-phosphate(2-) ⇌ inosine + phosphate  (intracellular)
   Genes: Kfla_5340 or MetaCyc_GI0F_5385_MONOMER

69. ATP:D-ribose-5-phosphate diphosphotransferase, EC 2.7.6.1
   H(+) + AMP + 5-phosphoribosyl diphosphate ⇌ ATP + D-ribose 5-phosphate  (intracellular)
   Genes: Kfla_2836 or Kfla_5707 or MetaCyc_GI0F_2864_MONOMER or MetaCyc_GI0F_5757_MONOMER

70. D-Ribose 1,5-phosphomutase, EC 5.4.2.2, 5.4.2.7
   alpha-D-ribose 1-phosphate(2-) ⇌ D-ribose 5-phosphate  (intracellular)
   Genes: Kfla_4582

71. ADP-ribose ribophosphohydrolase, EC 3.6.1.-, 3.6.1.13, 3.6.1.21, 3.6.1.53
   H2O + ADP-D-ribose ⇌ 2 H(+) + AMP + D-ribose 5-phosphate  (intracellular)
   Genes: Kfla_3228 or Kfla_5412

72. 1-(5-Phosphoribosyl)-5-amino-4-carboxyimidazole:L-aspartate ligase (ADP-forming), EC 6.3.2.6
   H(+) + (2S)-2-[5-amino-1-(5-O-phosphonato-beta-D-ribosyl)imidazole-4-carboxamido]succinate + ADP + phosphate ⇌ ATP + L-aspartate(1-) + 5-amino-1-(5-phosphonato-D-ribosyl)imidazole-4-carboxylate  (intracellular)
   Genes: Kfla_2078 or Kfla_6680 or MetaCyc_GI0F_2096_MONOMER or MetaCyc_GI0F_6743_MONOMER

73. 5-carboxyamino-1-(5-phospho-D-ribosyl)imidazole carboxymutase, EC 5.4.99.18
   5-amino-1-(5-phosphonato-D-ribosyl)imidazole-4-carboxylate ⇌ 5-carboxylatoamino-1-(5-O-phosphonato-D-ribosyl)imidazole(3-)  (intracellular)
   Genes: Kfla_1449 or MetaCyc_GI0F_1464_MONOMER

74. ATP:ADP phosphatransferase, EC 2.4.2.12, 2.7.4.6, 3.6.4.10
   ATP + ADP ⇌ ATP + ADP  (intracellular)
   Genes: Kfla_2293 or Kfla_3077

75. ATP:AMP phosphotransferase, EC 2.7.4.3
   AMP + ATP ⇌ 2 ADP  (intracellular)
   Genes: Kfla_6110 or MetaCyc_GI0F_6163_MONOMER

76. ATP:adenosine 5'-phosphotransferase, EC 2.7.1.20, 2.7.1.74
   H(+) + AMP + ADP ⇌ adenosine + ATP  (intracellular)
   Genes: Kfla_2653 or Kfla_0971 or Kfla_1207 or Kfla_3122

77. Adenosine 5'-monophosphate phosphohydrolase, EC 3.1.3.1, 3.1.3.2, 3.1.3.31, 3.1.3.5, 3.1.3.6, 3.6.1.11, 3.6.1.5, 3.6.1.9
   adenosine + phosphate ⇌ AMP + H2O  (intracellular)
   Genes: Kfla_0971 or Kfla_1207 or Kfla_3122 or Kfla_2653

78. Adenosine:phosphate alpha-D-ribosyltransferase, EC 2.4.2.1, 2.4.2.28
   adenosine + phosphate ⇌ adenine + alpha-D-ribose 1-phosphate(2-)  (intracellular)
   Genes: Kfla_5340 or MetaCyc_GI0F_5385_MONOMER

79. Adenosine ribohydrolase, EC 3.2.2.1, 3.2.2.7, 3.2.2.8
   H2O + adenosine ⇌ adenine + beta-D-ribose  (intracellular)
   Genes: Kfla_5340

80. guanosine:phosphate alpha-D-ribosyltransferase, EC 2.4.2.1, 2.4.2.15
   guanine + alpha-D-ribose 1-phosphate(2-) ⇌ guanosine + phosphate  (intracellular)
   Genes: Kfla_5340

81. ATP:IDP phosphotransferase, EC 2.7.4.6
   H(+) + ATP + IDP ⇌ ITP(3-) + ADP  (intracellular)
   Genes: Kfla_2293

82. guanosine 3'-diphosphate 5'-triphosphate 5'-phosphohydrolase, EC 3.6.1.11, 3.6.1.40
   2 H(+) + guanosine 3',5'-bis(diphosphate) + phosphate ⇌ H(+) + guanosine 3'-diphosphate 5'-triphosphate + H2O  (intracellular)
   Genes: Kfla_5693 or Kfla_6407

83. ATP:GTP 3'-diphosphotransferase, EC 2.7.6.5
   H(+) + AMP + guanosine 3'-diphosphate 5'-triphosphate ⇌ ATP + GTP  (intracellular)
   Genes: Kfla_4398 or MetaCyc_GI0F_4436_MONOMER

84. 2',3'-Cyclic GMP 3'-nucleotidohydrolase, EC 3.1.4.16
   H2O + 2',3'-cyclic GMP ⇌ H(+) + 3'-GMP  (intracellular)
   Genes: Kfla_1802

85. 2',3'-Cyclic AMP 3'-nucleotidohydrolase, EC 3.1.4.16
   H2O + 2',3'-cyclic AMP ⇌ H(+) + 3'-AMP  (intracellular)
   Genes: Kfla_1802

86. ATP:dIDP phosphotransferase, EC 2.7.4.6
   dIDP + ATP ⇌ dITP + ADP  (intracellular)
   Genes: Kfla_2293

87. ATP phosphohydrolase, EC 3.6.3.6
   H2O + ATP ⇌ H(+) + ADP + phosphate  (intracellular)
   Genes: MetaCyc_GI0F_176_MONOMER or MetaCyc_GI0F_723_MONOMER or MetaCyc_GI0F_763_MONOMER or MetaCyc_GI0F_1388_MONOMER or MetaCyc_GI0F_1442_MONOMER or MetaCyc_GI0F_1635_MONOMER or MetaCyc_GI0F_2904_MONOMER or MetaCyc_GI0F_3724_MONOMER or MetaCyc_GI0F_1877_MONOMER or MetaCyc_GI0F_6083_MONOMER or MetaCyc_GI0F_6525_MONOMER

Genes: Kfla_3077, Kfla_2293, Kfla_2944, MetaCyc_GI0F_3105_MONOMER, Kfla_2836, Kfla_5707, MetaCyc_GI0F_2864_MONOMER, MetaCyc_GI0F_5757_MONOMER, Kfla_4582, Kfla_4697, Kfla_4868, Kfla_4869, Kfla_5924, MetaCyc_GI0F_5977_MONOMER, Kfla_0624, MetaCyc_GI0F_634_MONOMER, Kfla_6692, MetaCyc_GI0F_2958_MONOMER, MetaCyc_GI0F_6755_MONOMER, Kfla_1276, Kfla_1277, Kfla_4890, MetaCyc_GI0F_1291_MONOMER, Kfla_0625, MetaCyc_GI0F_635_MONOMER, MetaCyc_GI0F_1292_MONOMER, Kfla_6688, MetaCyc_GI0F_6751_MONOMER, Kfla_2078, Kfla_6680, MetaCyc_GI0F_2096_MONOMER, MetaCyc_GI0F_6743_MONOMER, Kfla_2953, Kfla_0317, Kfla_3631, MetaCyc_GI0F_323_MONOMER, Kfla_4333, Kfla_6100, Kfla_6142, Kfla_6143, Kfla_0002, Kfla_0407, Kfla_0588, Kfla_2380, Kfla_2797, Kfla_2902, Kfla_3089, Kfla_4430, Kfla_4594, MetaCyc_GI0F_2316_MONOMER, MetaCyc_GI0F_4738_MONOMER, MetaCyc_GI0F_4911_MONOMER, MetaCyc_GI0F_4912_MONOMER, Kfla_6110, MetaCyc_GI0F_6163_MONOMER, Kfla_6709, MetaCyc_GI0F_6772_MONOMER, Kfla_0971, Kfla_1207, Kfla_3122, Kfla_2653, Kfla_4399, MetaCyc_GI0F_4437_MONOMER, Kfla_0150, Kfla_5057, Kfla_6174, MetaCyc_GI0F_5100_MONOMER, MetaCyc_GI0F_153_MONOMER, MetaCyc_GI0F_6228_MONOMER, Kfla_5340, MetaCyc_GI0F_5385_MONOMER, Kfla_4451, Kfla_6025, Kfla_6026, MetaCyc_GI0F_6078_MONOMER, MetaCyc_GI0F_4489_MONOMER, MetaCyc_GI0F_6079_MONOMER, Kfla_6010, MetaCyc_GI0F_6063_MONOMER, Kfla_6469, MetaCyc_GI0F_6526_MONOMER, Kfla_4334, MetaCyc_GI0F_4372_MONOMER, Kfla_5693, Kfla_6407, Kfla_4398, MetaCyc_GI0F_4436_MONOMER, Kfla_2719, Kfla_2720, Kfla_2740, Kfla_3324, Kfla_4147, MetaCyc_GI0F_2747_MONOMER, MetaCyc_GI0F_3354_MONOMER, MetaCyc_GI0F_4183_MONOMER, MetaCyc_GI0F_2748_MONOMER, MetaCyc_GI0F_3353_MONOMER, MetaCyc_GI0F_4184_MONOMER, Kfla_4145, Kfla_2718, MetaCyc_GI0F_2768_MONOMER, MetaCyc_GI0F_4182_MONOMER, Kfla_6670, Kfla_6672, Kfla_6673, MetaCyc_GI0F_6736_MONOMER, MetaCyc_GI0F_6733_MONOMER, MetaCyc_GI0F_6735_MONOMER, Kfla_1848, Kfla_5699, MetaCyc_GI0F_1865_MONOMER, Kfla_1802, Kfla_2505, MetaCyc_GI0F_2529_MONOMER, Kfla_3228, Kfla_5412, MetaCyc_GI0F_4933_MONOMER, Kfla_1448, MetaCyc_GI0F_1463_MONOMER, Kfla_1449, MetaCyc_GI0F_1464_MONOMER, MetaCyc_GI0F_3363_MONOMER, MetaCyc_GI0F_5270_MONOMER, MetaCyc_GI0F_176_MONOMER, MetaCyc_GI0F_723_MONOMER, MetaCyc_GI0F_763_MONOMER, MetaCyc_GI0F_1388_MONOMER, MetaCyc_GI0F_1442_MONOMER, MetaCyc_GI0F_1635_MONOMER, MetaCyc_GI0F_2904_MONOMER, MetaCyc_GI0F_3724_MONOMER, MetaCyc_GI0F_1877_MONOMER, MetaCyc_GI0F_6083_MONOMER, MetaCyc_GI0F_6525_MONOMER